Carbon fixation pathways in prokaryotes in Lactobacillus amylovorus (strain GRL 1118)
Subsystem of Path2Models BMID000000142174, a genome-scale metabolic model of Lactobacillus amylovorus (strain GRL 1118). It holds 10 reactions and 16 genes.
The model assigns no subsystems; reactions are grouped by the KEGG pathway of their KEGG reaction, so a group may be only a fragment of its pathway. Arrows are two-way because the pipeline did not curate directions.

1. Acetyl-CoA:acetyl-CoA C-acetyltransferase, EC 2.3.1.16, 2.3.1.9
   CoA + acetoacetyl-CoA(4-) <=> 2 acetyl-CoA(4-)  (intracellular)
   Genes: LAB52_RS03230

2. acetyl-CoA:phosphate acetyltransferase, EC 2.3.1.8
   CoA + acetyl phosphate(2-) <=> acetyl-CoA(4-) + phosphate  (intracellular)
   Genes: pta

3. ATP:acetate phosphotransferase, EC 2.7.2.1, 2.7.2.15
   acetyl phosphate(2-) + ADP <=> acetate + ATP  (intracellular)
   Genes: LAB52_RS02410 or LAB52_RS03780 or LAB52_RS09035

4. phosphate:oxaloacetate carboxy-lyase (adding phosphate;phosphoenolpyruvate-forming), EC 4.1.1.31
   H(+) + oxaloacetate + phosphate <=> CO(2) + H2O + phosphoenolpyruvate  (intracellular)
   Genes: ppc or LAB52_RS02430

5. ATP:pyruvate,water phosphotransferase, EC 2.7.9.2
   H2O + pyruvate + ATP <=> 2 H(+) + AMP + phosphoenolpyruvate + phosphate  (intracellular)
   Genes: pyk

6. Succinate:(acceptor) oxidoreductase, EC 1.3.5.1, 1.3.99.1
   H(+) + succinate(2-) + FAD <=> H(+) + FADH2 + fumarate(2-)  (intracellular)
   Genes: LAB52_RS04060 or LAB52_RS04600

7. (S)-malate hydro-lyase (fumarate-forming), EC 4.2.1.2
   H2O + fumarate(2-) <=> (S)-malate  (intracellular)
   Genes: LAB52_RS04595

8. 5,10-methylenetetrahydrofolate:NADP+ oxidoreductase, EC 1.5.1.5
   (6R)-5,10-methylenetetrahydrofolate + NADP(+) <=> (6R)-5,10-methenyltetrahydrofolate + NADPH  (intracellular)
   Genes: LAB52_RS06760

9. 5,10-Methenyltetrahydrofolate 5-hydrolase (decyclizing), EC 3.5.4.9, 6.3.4.3
   H2O + (6R)-5,10-methenyltetrahydrofolate <=> H(+) + 10-formyltetrahydrofolate(2-)  (intracellular)
   Genes: LAB52_RS06760

10. Formate:tetrahydrofolate ligase (ADP-forming), EC 3.5.4.9, 6.3.4.3
   ATP + formate + (6S)-5,6,7,8-tetrahydrofolate <=> 10-formyltetrahydrofolate(2-) + ADP + phosphate  (intracellular)
   Genes: LAB52_RS05850 or LAB52_RS07730 or purH or purN

Genes: LAB52_RS04595, LAB52_RS03230, pta, LAB52_RS02410, LAB52_RS03780, LAB52_RS09035, ppc, LAB52_RS02430, LAB52_RS04060, LAB52_RS04600, LAB52_RS06760, LAB52_RS05850, LAB52_RS07730, purH, purN, pyk